Pathway: Nitrogen cycle - Yersinia pseudotuberculosis ATCC 6904
KEGG pathway ypq01310
Organism: Yersinia pseudotuberculosis ATCC 6904 (Prokaryotes > Bacteria > Enterobacteria > Yersinia)
The steps and any description are KEGG's general ones. This genome's genes are matched to them by orthology.
Class: Pathway map

[Dissimilatory nitrate reduction, nitrate => ammonia (module M00530, complete in this genome)]
1. Nitrate => Nitrite. Nitrite + Acceptor + H2O <=> Nitrate + Reduced acceptor (R00798, EC 1.7.99.-). Catalysed by nitrate reductase (cytochrome): napA (DJ40_3781); nitrate reductase (cytochrome), electron transfer subunit: DJ40_3782. Alternatively: 2 Ferrocytochrome + Nitrate <=> 2 Ferricytochrome + Nitrite + H2O (R03071, EC 1.9.6.1). Catalysed by nitrate reductase (cytochrome): napA.
2. Nitrite => Ammonia. Ammonia + 3 NAD+ + 2 H2O <=> Nitrite + 3 NADH + 3 H+ (R00787, EC 1.7.1.15). Catalysed by nitrite reductase (NADH) large subunit: nirB (DJ40_2656); nitrite reductase (NADH) small subunit: nirD (DJ40_2655).

[Modules complete in this genome]
Dissimilatory nitrate reduction, nitrate => ammonia (M00530)
